One subsystem of AGORA2 Escherichia coli KTE1, a genome-scale metabolic model of Escherichia coli KTE1, version 2.01: 31 reactions and 50 genes.

- 2-Dehydro-3-deoxy-L-pentonate <-> glycolaldehyde + Pyruvate in the cytosol. 2-dehydro-3-deoxy-D-pentonate aldolase, encoded by WP_001198726.1.
- 2-Dehydro-3-deoxy-D-fuconate <-> (R)-lactaldehyde + Pyruvate in the cytosol. 2-Dehydro-3-deoxy-D-fuconate glycolaldehyde, encoded by WP_001198726.1.
- H+ + (R)-lactaldehyde + NADH <-> (R)-propane-1,2-diol + NAD+ in the cytosol. lacaldehyde reductase (R-propane-1,2-diol forming) (EC 1.1.1.77), encoded by WP_000013588.1 or WAS_RS16955. MetaNetX MNXR30684.
- H+ + (R)-lactaldehyde + NADPH <-> (R)-propane-1,2-diol + NADP+ in the cytosol. Lacaldehyde reductase (R-propane-1,2-diol forming), NADPH (EC 1.1.1.21), encoded by WAS_RS20700. MetaNetX MNXR15079.
- D-ribulose 5-phosphate(2-) <-> D-Arabinose 5-phosphate in the cytosol. arabinose-5-phosphate isomerase (EC 5.3.1.13), encoded by (WAS_RS15635 or WAS_RS14575) or WAS_RS16740. MetaNetX MNXR300.
- D-Arabinose + ATP <-> ADP + D-Arabinose 5-phosphate + H+ in the cytosol. ATP:D-arabinose 5-phosphotransferase, encoded by WAS_RS11965. MetaNetX MNXR8073.
- D-Altronate -> 2-Dehydro-3-deoxy-D-gluconate + H2O in the cytosol. altronate hydrolase (EC 4.2.1.7), encoded by WAS_RS15095. MetaNetX MNXR686.
- 2-Dehydro-3-deoxy-D-gluconate + ATP -> 2-Dehydro-3-deoxy-D-gluconate 6-phosphate + ADP + H+ in the cytosol. 2-dehydro-3-deoxygluconokinase (EC 2.7.1.178, 2.7.1.45), encoded by WAS_RS12915.
- 2-Dehydro-3-deoxy-D-gluconate + NAD+ <-> 2,5-Diketo-3-deoxy-D-gluconate + H+ + NADH in the cytosol. 2-deoxy-D-gluconate 3-dehydrogenase, encoded by WP_000603526.1 or WAS_RS16745.
- L-arabinose <-> L-Ribulose in the cytosol. L-arabinose isomerase (EC 5.3.1.4), encoded by (WAS_RS07180 or WP_000151722.1) or (WAS_RS20515 or WP_001170697.1 or WAS_RS20565 or WAS_RS22865). MetaNetX MNXR5440.
- 2-Deoxy-D-gluconate + NAD+ <-> 3-Dehydro-2-deoxy-D-gluconate + H+ + NADH in the cytosol. 2-deoxy-D-gluconate 3-dehydrogenase, encoded by WAS_RS16745 or WP_000603526.1.
- D-ribose <-> D-ribulose in the cytosol. D ribose aldose ketose isomerase, encoded by WAS_RS24450. MetaNetX MNXR71594.
- L-Galactono-1,4-lactone + O2 <-> L-ascorbate + Hydrogen peroxide + H+ in the cytosol. L-Galactono-1,4-lactone:oxygen 3-oxidoreductase, encoded by WP_000853963.1.
- D-gluconate + NAD+ <-> 5-Dehydro-D-gluconate + H+ + NADH in the cytosol. D-Gluconate:NAD+ 5-oxidoreductase, encoded by WP_000998695.1.
- gamma-D-Galactonolactone + H2O <-> D-Galactonate + H+ in the cytosol. D-Galactono-1,4-lactone hydroxyacylhydrolase, encoded by WP_000635534.1.
- ATP + D-Galacturonate <-> ADP + D-Galacturonate 1-phosphate in the cytosol. ATP:D-galacturonate 1-phosphotransferase, encoded by WP_001295424.1.
- D-glucuronate <-> D-Fructuronate in the cytosol. glucuronate isomerase (D-glucuronate) (EC 5.3.1.12), encoded by WAS_RS15090 or WP_000187442.1. MetaNetX MNXR2849.
- D-Mannonate + NAD+ <-> D-Fructuronate + H+ + NADH in the cytosol. Mannonate oxidoreductase (EC 1.1.1.57), encoded by WP_000208205.1 or WAS_RS07940 or WAS_RS23285 or WP_000527819.1 or WP_001091919.1. MetaNetX MNXR3421.
- D-Galacturonate <-> D-Tagaturonate in the cytosol. glucuronate isomerase (D-galacturonate) (EC 5.3.1.12), encoded by WAS_RS15090 or WP_000187442.1. MetaNetX MNXR84894.
- D-Altronate + NAD+ <-> H+ + NADH + D-Tagaturonate in the cytosol. tagaturonate reductase (EC 1.1.1.58), encoded by WP_000854634.1 or WAS_RS23390. MetaNetX MNXR4977.
- 3-keto-L-gulonate-6-phosphate + H+ -> CO2 + L-Xylulose 5-phosphate in the cytosol. 3-keto-L-gulonate 6-phosphate decarboxylase (EC 4.1.1.85), encoded by WAS_RS08680. MetaNetX MNXR3177.
- L-Ribulose 5-phosphate <-> L-Xylulose 5-phosphate in the cytosol. L-ribulose-5-phosphate 3-epimerase (EC 5.1.3.22, 5.-.-.-), encoded by 1169315.3.4513_38.peg. MetaNetX MNXR5347.
- D-Mannonate -> 2-Dehydro-3-deoxy-D-gluconate + H2O in the cytosol. D-mannonate hydrolyase (EC 4.2.1.8), encoded by WP_000438562.1 or WAS_RS07945. MetaNetX MNXR3617.
- ATP + D-ribulose 5-phosphate(2-) <-> ADP + H+ + D-Ribulose 1,5-bisphosphate in the cytosol. ATP:D-ribulose-5-phosphate 1-phosphotransferase (EC 2.7.1.19), encoded by WP_001274680.1 or WAS_RS07555. MetaNetX MNXR8268.
- L-Ribulose 5-phosphate <-> D-xylulose 5-phosphate(2-) in the cytosol. L-ribulose-phosphate 4-epimerase (EC 5.1.3.4), encoded by WAS_RS07185 or WP_000893130.1 or WP_000888652.1. MetaNetX MNXR4588.
- ATP + L-xylulose <-> ADP + H+ + L-Xylulose 1-phosphate in the cytosol. Rhamnulokinase (EC 2.7.1.5), encoded by WP_000144068.1 or WAS_RS10965. MetaNetX MNXR73818.
- UDPglucose <-> H2O + UDP-4-dehydro-6-deoxy-D-glucose in the cytosol. UDP-glucose 4,6-hydro-lyase (UDP-4-dehydro-6-deoxy-D-glucose-forming), encoded by WP_000438562.1 or WAS_RS07945.
- H2O + 2 NAD+ + UDPglucose <-> 3 H+ + 2 NADH + UDP-D-glucuronate in the cytosol. UDPglucoseNAD+ oxidoreductase (EC 1.1.1.22), encoded by WP_000704865.1 or WAS_RS20590. MetaNetX MNXR70030.
- aldehydo-D-xylose <-> D-xylulose in the cytosol. xylose isomerase (EC 5.3.1.5), encoded by (WAS_RS12685 or WP_001149573.1) or (WAS_RS09510 or WP_000789993.1). MetaNetX MNXR93714.
- 3-dehydro-L-gulonate + NADP+ <-> (4R,5S)-4,5,6-trihydroxy-2,3-dioxohexanoate + H+ + NADPH in the cytosol. 3-Dehydro-L-gulonate:NAD+ 2-oxidoreductase (EC 1.1.1.130), encoded by WAS_RS12635 or WAS_RS12635. MetaNetX MNXR5409.
- (4R,5S)-4,5,6-trihydroxy-2,3-dioxohexanoate + H+ + NADH -> 3-dehydro-L-gulonate + NAD+ in the cytosol. 2,3 dioxo-L-gulonate reductase (EC 1.1.1.-), encoded by WAS_RS12635 or WAS_RS12635. MetaNetX MNXR1722.

Subsystem: Pentose and glucuronate interconversions